One subsystem of 1395589.3 (emmamglass/PATHGENN), a genome-scale metabolic model of Leptospira interrogans serovar Linhai str. 56609: 4 reactions and 11 genes.
The model file names no subsystems; reactions are grouped by the subsystem or pathway that their identifiers have in BiGG, VMH, KEGG or MetaCyc, so a group may be only a fragment of its pathway.
Identifiers like alus:STSP2_02144 are KEGG genes, often of other species, which seem to stand in for this genome's matching genes.

- Sulfatide + H2O <=> Cerebroside + Sulfate + H+ in the cytosol. Sulfatide sulfohydrolase (EC 3.1.6.1, 3.1.6.8), encoded by alus:STSP2_02144 or meku:HUW50_24170 or vir:X953_15095.
- Digalactosylceramide + H2O <=> beta D-Galactose + Cerebroside in the cytosol. Digalactosylceramide galactohydrolase (EC 3.2.1.22), encoded by lis:LIL_12491.
- Sphingomyelin + H2O <=> Ceramide + Phosphocholine + H+ in the cytosol. Sphingomyelin cholinephosphohydrolase (EC 3.1.4.12), encoded by lil:LA_3540 or lic:LIC_13198 or lic:LIC_12632 or lis:LIL_10983.
- Sphinganine + NADP <=> 3-Dehydrosphinganine + NADPH + H+ in the cytosol. Sphinganine Nadp 3 Oxidoreductase (EC 1.1.1.102), encoded by lfs:HFV01_11640 or riv:Riv7116_1637 or lwl:FHG68_03790.

Subsystem: Sphingolipid metabolism